One subsystem of 2702.454 (emmamglass/bacterialvaginosis_interactions), a genome-scale metabolic model of Gardnerella vaginalis: 18 reactions and 29 genes.
The model file names no subsystems; reactions are grouped by the subsystem or pathway that their identifiers have in BiGG, VMH, KEGG or MetaCyc, so a group may be only a fragment of its pathway.
Identifiers like mib:UY43_C0001G0586 are KEGG genes, often of other species, which seem to stand in for this genome's matching genes.

reaction | equation | compartment | EC | gene rule | PMID
2-Phospho-D-glycerate 2,3-phosphomutase | 3-Phosphoglycerate <-> 2-Phospho-D-glycerate | cytosol | 5.4.2.1, 5.4.2.11, 5.4.2.12 | mib:UY43_C0001G0586 or gvg:HMPREF0421_20538 or ccz:CCALI_02366 or bths:CNY62_11350 or bcho:BcFMB_06125 | -
14-3-2-protein | 2-Phospho-D-glycerate <-> H2O + Phosphoenolpyruvate | cytosol | 4.2.1.11 | gvg:HMPREF0421_20718 | -
ATP:pyruvate 2-O-phosphotransferase | ADP + Phosphoenolpyruvate + H+ <-> ATP + Pyruvate | cytosol | 2.7.1.40 | gvg:HMPREF0421_20976 | -
(S)-Lactate:NAD+ oxidoreductase | L-Lactate + NAD <-> NADH + Pyruvate + H+ | cytosol | 1.1.1.27 | gvg:HMPREF0421_20527 or gvh:HMPREF9231_0845 | -
pyruvate dehydrogenase E1 component alpha subunit | Pyruvate + TPP + H+ -> CO2 + 2-Hydroxyethyl-ThPP | cytosol | 1.2.4.1, 2.2.1.6, 4.1.1.1 | gvh:HMPREF9231_0674 | -
Alpha-D-Glucose-1-Phosphate Phosphohydrolase | H2O + Glucose-1-phosphate -> ALPHA-D-GLUCOSE + Phosphate | cytosol | 3.1.3.10 | gvh:HMPREF9231_1023 | -
ATP:alpha-D-glucose 6-phosphotransferase | ATP + ALPHA-D-GLUCOSE <-> ADP + H+ + 6-O-phosphonato-alpha-D-glucopyranose | cytosol | 2.7.1.1, 2.7.1.2 | pmo:Pmob_0855 or cazo:G3A45_06055 or gvg:HMPREF0421_20897 or art:Arth_0580 or gvh:HMPREF9231_0053 | -
RXN-6182 | 6-O-phosphonato-alpha-D-glucopyranose <-> 6-O-phosphonato-beta-D-fructofuranose | cytosol | 5.3.1.9 | gvh:HMPREF9231_0314 or vei:Veis_4222 | -
ALCOHOL-DEHYDROG-RXN | Ethanol + NAD <-> Acetaldehyde + NADH + H+ | cytosol | 1.1.1.1, 1.1.1.71 | gvg:HMPREF0421_20841 or gvg:HMPREF0421_21285 | -
1,6-Diphosphofructose aldolase | 1,6-di-O-phosphonato-beta-D-fructofuranose <-> Glycerone-phosphate + Glyceraldehyde3-phosphate | cytosol | 4.1.2.13 | gvh:HMPREF9231_1338 | -
Triosephosphate Isomerase | Glyceraldehyde3-phosphate <-> Glycerone-phosphate | cytosol | 5.3.1.1 | gvg:HMPREF0421_20768 or tgy:X802_05030 | -
3-phosphoglyceraldehyde dehydrogenase | Glyceraldehyde3-phosphate + NAD + Phosphate <-> 1,3-Bisphospho-D-glycerate + NADH + H+ | cytosol | 1.2.1.12, 1.2.1.59 | gvg:HMPREF0421_21168 | -
3-PGK | ATP + 3-Phosphoglycerate <-> ADP + 1,3-Bisphospho-D-glycerate | cytosol | 2.7.2.3 | gvg:HMPREF0421_20767 or dsd:GD606_04755 | -
Aldose 1-epimerase | D-Glucose <-> beta-D-Glucose | cytosol | 5.1.3.3 | gvg:HMPREF0421_21170 | -
Glucokinase | beta-D-Glucose + ATP <-> ADP + H+ + beta-D-Glucose 6-phosphate | cytosol | 2.7.1.1, 2.7.1.2 | pmo:Pmob_0855 or cazo:G3A45_06055 or gvg:HMPREF0421_20897 or art:Arth_0580 or gvh:HMPREF9231_0053 | -
Glucose-6-Phosphate Isomerase | D-glucose-6-phosphate <-> beta-D-Glucose 6-phosphate | cytosol | 5.1.3.15, 5.3.1.9 | gvh:HMPREF9231_0314 or vei:Veis_4222 | -
Glucose-6-Phosphate Isomerase | beta-D-Glucose 6-phosphate <-> D-fructose-6-phosphate | cytosol | 5.3.1.9 | gvh:HMPREF9231_0314 or vei:Veis_4222 | -
Phosphoglucomutase | Glucose-1-phosphate <-> D-glucose-6-phosphate | cytosol | 5.4.2.2, 5.4.2.5 | gvh:HMPREF9231_1168 or stur:STURON_00823 | -

Genes: mib:UY43_C0001G0586, gvg:HMPREF0421_20538, ccz:CCALI_02366, bths:CNY62_11350, bcho:BcFMB_06125, gvg:HMPREF0421_20976, gvh:HMPREF9231_1023, pmo:Pmob_0855, cazo:G3A45_06055, gvg:HMPREF0421_20897, art:Arth_0580, gvh:HMPREF9231_0053, gvg:HMPREF0421_21168, gvg:HMPREF0421_20527, gvh:HMPREF9231_0845, gvh:HMPREF9231_0674, gvg:HMPREF0421_20841, gvg:HMPREF0421_21285, gvh:HMPREF9231_0314, vei:Veis_4222, gvh:HMPREF9231_1338, gvg:HMPREF0421_21170, gvg:HMPREF0421_20767, dsd:GD606_04755, gvh:HMPREF9231_1168, stur:STURON_00823, gvg:HMPREF0421_20718, gvg:HMPREF0421_20768, tgy:X802_05030

Subsystem: Glycolysis / Gluconeogenesis